One subsystem of Faecimonas_intestinavium_corn_gapFilled_adapted (ParkinsonLab/Chicken_microbiome), a genome-scale metabolic model of an organism or community that the file does not name: 21 reactions and 7 genes.

reaction | equation | compartment | EC | gene rule | PMID
2-phospho-D-glycerate hydro-lyase (phosphoenolpyruvate-forming) | 2-Phospho-D-glycerate <-> H2O + Phosphoenolpyruvate | cytosol | 4.2.1.11 | k141_401_6026_4812 | -
ATP:pyruvate 2-O-phosphotransferase | H+ + ADP + Phosphoenolpyruvate -> ATP + Pyruvate | cytosol | 2.7.1.40 | k141_557_4965_3553 | -
GTP:pyruvate 2-O-phosphotransferase | H+ + Phosphoenolpyruvate + GDP -> Pyruvate + GTP | cytosol | 2.7.1.40 | k141_557_4965_3553 | -
CTP:pyruvate 2-O-phosphotransferase | H+ + Phosphoenolpyruvate + CDP -> Pyruvate + CTP | cytosol | 2.7.1.40 | k141_557_4965_3553 | -
UTP:pyruvate 2-O-phosphotransferase | H+ + UDP + Phosphoenolpyruvate -> Pyruvate + UTP | cytosol | 2.7.1.40 | k141_557_4965_3553 | -
ITP:pyruvate 2-O-phosphotransferase | H+ + Phosphoenolpyruvate + IDP -> Pyruvate + ITP | cytosol | 2.7.1.40 | k141_557_4965_3553 | -
dATP:pyruvate 2-O-phosphotransferase | H+ + Phosphoenolpyruvate + dADP -> Pyruvate + dATP | cytosol | 2.7.1.40 | k141_557_4965_3553 | -
dGTP:pyruvate 2-O-phosphotransferase | H+ + Phosphoenolpyruvate + dGDP -> Pyruvate + dGTP | cytosol | 2.7.1.40 | k141_557_4965_3553 | -
NTP:pyruvate O2-phosphotransferase | H+ + Phosphoenolpyruvate + NDP -> Pyruvate + NTP | cytosol | 2.7.1.40 | k141_557_4965_3553 | -
D-glucose-6-phosphate aldose-ketose-isomerase | D-glucose-6-phosphate <-> D-fructose-6-phosphate | cytosol | 5.3.1.9 | k141_267_5517_4453 | -
beta-D-Glucose 6-phosphate ketol-isomerase | beta-D-Glucose 6-phosphate <-> D-fructose-6-phosphate | cytosol | 5.3.1.9 | k141_267_5517_4453 | -
D-fructose-1,6-bisphosphate D-glyceraldehyde-3-phosphate-lyase (glycerone-phosphate-forming) | D-fructose-1,6-bisphosphate <-> Glyceraldehyde3-phosphate + Glycerone-phosphate | cytosol | 4.1.2.13, 4.1.2.7 | k141_395_11690_10854 | -
Sedoheptulose 1,7-bisphosphate D-glyceraldehyde-3-phosphate-lyase | Sedoheptulose 1,7-bisphosphate <-> Glycerone-phosphate + D-Erythrose4-phosphate | cytosol | 4.1.2.13, 4.1.2.7 | k141_395_11690_10854 | -
D-Fructose 1-phosphate D-glyceraldehyde-3-phosphate-lyase | D-fructose-1-phosphate <-> D-Glyceraldehyde + Glycerone-phosphate | cytosol | 4.1.2.13, 4.1.2.7 | k141_395_11690_10854 | -
beta-D-fructose-1,6-bisphosphate D-glyceraldehyde-3-phosphate-lyase (glycerone-phosphate-forming) | 1,6-di-O-phosphonato-beta-D-fructofuranose <-> Glyceraldehyde3-phosphate + Glycerone-phosphate | cytosol | 4.1.2.13, 4.1.2.7 | k141_395_11690_10854 | -
D-Glyceraldehyde-3-phosphate:NAD+ oxidoreductase(phosphorylating) | Phosphate + NAD + Glyceraldehyde3-phosphate <-> H+ + NADH + 1,3-Bisphospho-D-glycerate | cytosol | 1.2.1.12 | k141_708_40605_41597 | -
ATP:3-phospho-D-glycerate 1-phosphotransferase | ATP + 3-Phosphoglycerate <-> ADP + 1,3-Bisphospho-D-glycerate | cytosol | 2.7.2.3 | k141_708_41682_42848 | -
2-Phospho-D-glycerate 2,3-phosphomutase | 2-Phospho-D-glycerate <-> 3-Phosphoglycerate | cytosol | 5.4.2.12 | k141_708_46324_47820 | -
alpha-D-Glucose 6-phosphate ketol-isomerase | D-glucose-6-phosphate <-> beta-D-Glucose 6-phosphate | cytosol | 5.3.1.9 | k141_267_5517_4453 | -
3-Phospho-D-erythronate hydro-lyase | 3-Phospho-D-erythronate <-> H2O + Phosphoenol-4-deoxy-3-tetrulosonate | cytosol | 4.2.1.11 | k141_401_6026_4812 | -
alpha-D-Glucose 6-phosphate ketol-isomerase | 6-O-phosphonato-alpha-D-glucopyranose <-> 6-O-phosphonato-beta-D-fructofuranose | cytosol | 5.3.1.9 | k141_267_5517_4453 | -

Genes: k141_557_4965_3553, k141_401_6026_4812, k141_267_5517_4453, k141_708_40605_41597, k141_395_11690_10854, k141_708_41682_42848, k141_708_46324_47820

Subsystem: glycolysis I (from glucose 6-phosphate)